One subsystem of 38289.55 (emmamglass/PATHGENN), a genome-scale metabolic model of Corynebacterium jeikeium: 8 reactions and 9 genes.
The model file names no subsystems; reactions are grouped by the subsystem or pathway that their identifiers have in BiGG, VMH, KEGG or MetaCyc, so a group may be only a fragment of its pathway.
The model names genes by KEGG entries, such as coa:DR71_49. These are probably homologs, not this organism's own genes.

reaction | equation | compartment | EC | gene rule | PMID
Undecaprenyl-diphosphate phosphohydrolase | Bactoprenyl diphosphate + H2O → Undecaprenylphosphate + Phosphate + 2 H+ | cytosol | 3.6.1.27 | coa:DR71_49 or slc:SL103_32975 or cus:CulFRC11_2068 | -
Udpmurac(Oyl-L-Ala-D-Gamma-Glu-L-Lys-D-Ala-D-Ala):Undecaprenyl-Phosphate Phospho-N-Acetylmuramoyl-Pentapeptide-Transferase | UDPMurAc(oyl-L-Ala-D-gamma-Glu-L-Lys-D-Ala-D-Ala) + Undecaprenylphosphate ⇌ MurAc(oyl-L-Ala-D-gamma-Glu-L-Lys-D-Ala-D-Ala)-diphospho- undecaprenol + UMP | cytosol | 2.7.8.13 | coa:DR71_293 | -
Udp-N-Acetylmuramoyl-L-Alanyl-Gamma-D-Glutamyl-Meso-2,6-Diaminopimeloyl-D-Alanyl-D-Alanine:Undecaprenyl-Phosphate Phospho-N-Acetylmuramoyl-Pentapeptide-Transferase | Undecaprenylphosphate + UDP-N-acetylmuramoyl-L-alanyl-D-glutamyl-6-carboxy-L-lysyl-D-alanyl- D-alanine ⇌ Undecaprenyl-diphospho-N-acetylmuramoyl-L-alanyl-D-glutamyl-meso-2-6-diaminopimeloyl-D-alanyl-D-alanine + UMP | cytosol | 2.7.8.13 | coa:DR71_293 | -
Udp-N-Acetyl-D-Glucosamine:Undecaprenyl-Diphospho-N-Acetylmuramoyl-L-Alanyl-Gamma-D-Glutamyl-Meso-2,6-Diaminopimeloyl-D-Alanyl-D-Alanine 4-Beta-N-Acetylglucosaminlytransferase | Undecaprenyl-diphospho-N-acetylmuramoyl-L-alanyl-D-glutamyl-meso-2-6-diaminopimeloyl-D-alanyl-D-alanine + UDP-N-acetylglucosamine ⇌ Undecaprenyl-diphospho-N-acetylmuramoyl--N-acetylglucosamine-L-ala-D-glu-meso-2-6-diaminopimeloyl-D-ala-D-ala + UDP | cytosol | 2.4.1.227 | lxy:O159_16300 or coa:DR71_290 | -
Udp-N-Acetyl-D-Glucosamine:N-Acetyl-Alpha-D-Muramyl(Oyl-L-Ala-Gamma-D-Glu-L-Lys-D-Ala-D-Ala)-Diphosphoundecaprenol 4-Beta-N-Acetylglucosaminlytransferase | UDP-N-acetylglucosamine + MurAc(oyl-L-Ala-D-gamma-Glu-L-Lys-D-Ala-D-Ala)-diphospho- undecaprenol ⇌ Undecaprenyl-diphospho-N-acetylmuramoyl-(N-acetylglucosamine)-L-alanyl-gamma-D-glutamyl-L-lysyl-D-alanyl-D-alanine + UDP | cytosol | 2.4.1.227 | lxy:O159_16300 or coa:DR71_290 | -
Udp-N-Acetylmuramoyl-L-Alanyl-D-Glutamyl-L-Lysine:Alanyl-D-Alanine Ligase (Adp-Forming) | UDP-N-acetylmuramoyl-L-alanyl-D-glutamyl-L-lysine + ATP + Ala-Ala ⇌ UDP-N-acetylmuramoyl-L-alanyl-D-glutamyl-L-lysyl-D-alanyl-D-alanine + ADP + Phosphate + H+ | cytosol | 6.3.2.10 | coa:DR71_294 or slac:SKTS_14590 or hmo:HM1_1592 | -
UDP-N-acetylmuramoyl-L-alanyl-D-glutamate:L-lysine ligase | ATP + L-Lysine + UDP-N-acetylmuramoyl-L-alanyl-D-glutamate → UDP-N-acetylmuramoyl-L-alanyl-gamma-D-glutamyl-L-lysine + ADP + Phosphate + H+ | cytosol | 6.3.2.7 | - | -
UDP-N-acetylmuramoyl-L-alanyl-D-glutamyl-L-lysine:alanyl-D-alanine | UDP-N-acetylmuramoyl-L-alanyl-gamma-D-glutamyl-L-lysine + ATP + Ala-Ala → UDPMurAc(oyl-L-Ala-D-gamma-Glu-L-Lys-D-Ala-D-Ala) + ADP + Phosphate + H+ | cytosol | 6.3.2.10 | - | -

Subsystem: Peptidoglycan biosynthesis